SRR9205974.asm1 (Gibbons-Lab/2021_microbiome_course_data): ATP-driven transport
Organism: an organism or community that the file does not name
11 reactions and 13 genes.
The model file names no subsystems; reactions are grouped by the subsystem or pathway that their identifiers have in BiGG, VMH, KEGG or MetaCyc, so a group may be only a fragment of its pathway.

1. L-arginine transport via ABC system (ARGabc), EC 3.6.3.21
   L-Arginine [extracellular space] + ATP [cytosol] + H2O [cytosol] → ADP [cytosol] + L-Arginine [cytosol] + H+ [cytosol] + Phosphate [cytosol]
   Genes: k141_1258_20 or k141_1703_61 or k141_1892_1 or k141_479_1 or k141_835_2 or (k141_479_1 and k141_835_2) or (k141_1892_2 and k141_479_1 and k141_835_2)

2. L-asparagine transport via ABC system (ASNabc)
   L-Asparagine [extracellular space] + ATP [cytosol] + H2O [cytosol] → ADP [cytosol] + L-Asparagine [cytosol] + H+ [cytosol] + Phosphate [cytosol]
   Genes: k141_1258_20 or k141_1703_61 or k141_1892_1 or k141_479_1 or k141_835_2

3. Glycine transport via ABC system (GLYabc)
   ATP [cytosol] + Glycine [extracellular space] + H2O [cytosol] → ADP [cytosol] + Glycine [cytosol] + H+ [cytosol] + Phosphate [cytosol]
   Genes: k141_1258_20 or k141_1703_61 or k141_1892_1 or k141_479_1 or k141_835_2

4. L-lysine transport via ABC system (LYSabc), EC 3.6.3.21
   ATP [cytosol] + H2O [cytosol] + L-Lysine [extracellular space] → ADP [cytosol] + H+ [cytosol] + L-Lysine [cytosol] + Phosphate [cytosol]
   Genes: k141_1258_20 or k141_1703_61 or k141_1892_1 or k141_479_1 or k141_835_2

5. NAabc
   ATP [cytosol] + H2O [cytosol] + Sodium [extracellular space] → ADP [cytosol] + H+ [cytosol] + Sodium [cytosol] + Phosphate [cytosol]
   Genes: k141_1703_95 or k141_1778_30

6. PHEabc
   ATP [cytosol] + H2O [cytosol] + L-Phenylalanine [extracellular space] → ADP [cytosol] + H+ [cytosol] + L-Phenylalanine [cytosol] + Phosphate [cytosol]
   Genes: k141_1258_20 or k141_1703_61 or k141_1892_1 or k141_479_1 or k141_835_2

7. PPATabc
   ATP [cytosol] + H2O [cytosol] + Phosphonate [extracellular space] → ADP [cytosol] + H+ [cytosol] + Phosphate [cytosol] + Phosphonate [cytosol]
   Genes: k141_379_3 or k141_786_1

8. L-serine transport via ABC system (SERabc)
   ATP [cytosol] + H2O [cytosol] + L-Serine [extracellular space] → ADP [cytosol] + H+ [cytosol] + Phosphate [cytosol] + L-Serine [cytosol]
   Genes: k141_1258_20 or k141_1703_61 or k141_1892_1 or k141_479_1 or k141_835_2

9. L-threonine transport via ABC system (THRabc)
   ATP [cytosol] + H2O [cytosol] + L-Threonine [extracellular space] → ADP [cytosol] + H+ [cytosol] + Phosphate [cytosol] + L-Threonine [cytosol]
   Genes: k141_1258_20 or k141_1703_61 or k141_1892_1 or k141_479_1 or k141_835_2 or (k141_1250_326 and k141_635_1 and k141_929_2)

10. TRPabc
   ATP [cytosol] + H2O [cytosol] + L-Tryptophan [extracellular space] → ADP [cytosol] + H+ [cytosol] + Phosphate [cytosol] + L-Tryptophan [cytosol]
   Genes: k141_1258_20 or k141_1703_61 or k141_1892_1 or k141_479_1 or k141_835_2

11. TYRabc
   ATP [cytosol] + H2O [cytosol] + L-Tyrosine [extracellular space] → ADP [cytosol] + H+ [cytosol] + Phosphate [cytosol] + L-Tyrosine [cytosol]
   Genes: k141_1258_20 or k141_1703_61 or k141_1892_1 or k141_479_1 or k141_835_2